Pathway: Pantothenate and CoA biosynthesis - Neorhizobium sp. NCHU2750
KEGG pathway nen00770
Organism: Neorhizobium sp. NCHU2750 (Prokaryotes > Bacteria > Alphaproteobacteria > Neorhizobium)
Genes are placed on KEGG's reference pathway by orthology. The organism may not use every step.
Class: Metabolism > Metabolism of cofactors and vitamins

Coenzyme A biosynthesis, pantothenate => CoA (module M00120, complete in this genome):
Step 1: Pantothenate => D-4'-Phosphopantothenate. ATP + Pantothenate <=> ADP + D-4'-Phosphopantothenate (R03018, EC 2.7.1.33). Catalysed by type I pantothenate kinase: panK (NCHU2750_37610).
Step 2: D-4'-Phosphopantothenate => (R)-4'-Phosphopantothenoyl-L-cysteine. CTP + D-4'-Phosphopantothenate + L-Cysteine <=> CMP + Diphosphate + (R)-4'-Phosphopantothenoyl-L-cysteine (R04231, EC 6.3.2.5). Catalysed by phosphopantothenoylcysteine decarboxylase / phosphopantothenate---cysteine ligase: dfp (NCHU2750_41030).
Step 3: (R)-4'-Phosphopantothenoyl-L-cysteine => Pantetheine 4'-phosphate. (R)-4'-Phosphopantothenoyl-L-cysteine <=> Pantetheine 4'-phosphate + CO2 (R03269, EC 4.1.1.36). Catalysed by phosphopantothenoylcysteine decarboxylase / phosphopantothenate---cysteine ligase: dfp.
Step 4: Pantetheine 4'-phosphate <=> Dephospho-CoA. ATP + Pantetheine 4'-phosphate <=> Diphosphate + Dephospho-CoA (R03035, EC 2.7.7.3). Catalysed by pantetheine-phosphate adenylyltransferase: coaD (NCHU2750_17670).
Step 5: Dephospho-CoA => CoA. ATP + Dephospho-CoA <=> ADP + CoA (R00130, EC 2.7.1.24). Catalysed by dephospho-CoA kinase: coaE (NCHU2750_37270).

Pyrimidine degradation, uracil => beta-alanine, thymine => 3-aminoisobutanoate (module M00046, complete in this genome):
Step 1: Uracil <=> 5,6-Dihydrouracil. 5,6-Dihydrouracil + NAD+ <=> Uracil + NADH + H+ (R00977, EC 1.3.1.1). Catalysed by dihydropyrimidine dehydrogenase (NAD+) subunit PreT: preT (NCHU2750_25260); dihydropyrimidine dehydrogenase (NAD+) subunit PreA: preA (NCHU2750_25270).
Step 2: 5,6-Dihydrouracil => 3-Ureidopropionate. 5,6-Dihydrouracil + H2O <=> 3-Ureidopropionate (R02269, EC 3.5.2.2). Catalysed by dihydropyrimidinase: dht (NCHU2750_25430), dht (NCHU2750_41960), dht (NCHU2750_43490).
Step 3: 3-Ureidopropionate => beta-Alanine. 3-Ureidopropionate + H2O <=> beta-Alanine + CO2 + Ammonia (R00905, EC 3.5.1.6). Catalysed by beta-ureidopropionase / N-carbamoyl-L-amino-acid hydrolase: amaB (NCHU2750_45210), amaB (NCHU2750_54190), amaB (NCHU2750_47700), NCHU2750_32280, amaB (NCHU2750_25410), amaB (NCHU2750_43470).
Step 4: New starting compound: Thymine => (R)-5,6-Dihydrothymine. (R)-5,6-Dihydrothymine + NAD+ <=> Thymine + NADH + H+ (R11026, EC 1.3.1.1). Catalysed by dihydropyrimidine dehydrogenase (NAD+) subunit PreT: preT; dihydropyrimidine dehydrogenase (NAD+) subunit PreA: preA.
Step 5: (R)-5,6-Dihydrothymine => (R)-3-Ureidoisobutyrate. (R)-5,6-Dihydrothymine + H2O <=> (R)-3-Ureidoisobutyrate (R03055, EC 3.5.2.2). Catalysed by dihydropyrimidinase: dht.
Step 6: (R)-3-Ureidoisobutyrate => (R)-3-Amino-2-methylpropanoate. (R)-3-Ureidoisobutyrate + H2O <=> (R)-3-Amino-2-methylpropanoate + CO2 + Ammonia (R04666, EC 3.5.1.6). Catalysed by beta-ureidopropionase / N-carbamoyl-L-amino-acid hydrolase: amaB, NCHU2750_32280.

Pantothenate biosynthesis, valine/L-aspartate => pantothenate (module M00119, partly present):
Step 1: L-Valine <=> 3-Methyl-2-oxobutanoic acid. L-Valine + 2-Oxoglutarate <=> 3-Methyl-2-oxobutanoic acid + L-Glutamate (R01214, EC 2.6.1.42). Catalysed by branched-chain amino acid aminotransferase: ilvE (NCHU2750_50800), ilvE (NCHU2750_07220).
Step 2: 3-Methyl-2-oxobutanoic acid => 2-Dehydropantoate. Reaction R01226. No gene is listed for this step.
Step 3: 2-Dehydropantoate <=> (R)-Pantoate. (R)-Pantoate + NADP+ <=> 2-Dehydropantoate + NADPH + H+ (R02472, EC 1.1.1.169). Catalysed by 2-dehydropantoate 2-reductase: panE (NCHU2750_14120), panE (NCHU2750_19010).
Step 4: New starting compound: L-Aspartate => beta-Alanine. Reaction R00489. No gene is listed for this step.
Step 5: (R)-Pantoate + beta-Alanine => Pantothenate. ATP + (R)-Pantoate + beta-Alanine <=> AMP + Diphosphate + Pantothenate (R02473, EC 6.3.2.1). Catalysed by pantoate--beta-alanine ligase: panC (NCHU2750_07790).

Further reactions:
3-Aminopropanal => beta-Alanine. 3-Aminopropanal + NAD+ + H2O <=> beta-Alanine + NADH + H+ (R00904, EC 1.2.1.3). Catalysed by aldehyde dehydrogenase (NAD+): NCHU2750_41300, NCHU2750_26360.
Pantetheine 4'-phosphate <=> Dephospho-CoA. Dephospho-CoA + H2O <=> Pantetheine 4'-phosphate + AMP (R03036, EC 3.6.1.9). Catalysed by nucleoside triphosphate diphosphatase: mazG (NCHU2750_19710).
CoA + Apo-[acyl-carrier protein] => Acyl-carrier protein + Adenosine 3',5'-bisphosphate. CoA + Apo-[acyl-carrier protein] <=> Adenosine 3',5'-bisphosphate + Acyl-carrier protein (R01625, EC 2.7.8.7). Catalysed by holo-[acyl-carrier protein] synthase: acpS (NCHU2750_09210).
Pyruvate => (S)-2-Acetolactate. (S)-2-Acetolactate + CO2 <=> 2 Pyruvate (R00226, EC 2.2.1.6). Catalysed by acetolactate synthase I/II/III large subunit: NCHU2750_44630, ilvI (NCHU2750_20520), NCHU2750_45420, iivG (NCHU2750_21650), NCHU2750_30730; acetolactate synthase I/III small subunit: ilvH (NCHU2750_20510).
(S)-2-Acetolactate => (R)-2,3-Dihydroxy-3-methylbutanoate. (R)-2,3-Dihydroxy-3-methylbutanoate + NADP+ <=> (S)-2-Acetolactate + NADPH + H+ (R04439, EC 1.1.1.86). Catalysed by ketol-acid reductoisomerase: ilvC (NCHU2750_18300).
(R)-2,3-Dihydroxy-3-methylbutanoate => 3-Methyl-2-oxobutanoic acid. (R)-2,3-Dihydroxy-3-methylbutanoate <=> 3-Methyl-2-oxobutanoic acid + H2O (R04441, EC 4.2.1.9). Catalysed by dihydroxy-acid dehydratase: ilvD (NCHU2750_14050).
Pantetheine => Pantetheine 4'-phosphate. ATP + Pantetheine <=> ADP + Pantetheine 4'-phosphate (R02971, EC 2.7.1.33). Catalysed by type I pantothenate kinase: panK.
N-((R)-Pantothenoyl)-L-cysteine => (R)-4'-Phosphopantothenoyl-L-cysteine. ATP + N-((R)-Pantothenoyl)-L-cysteine <=> ADP + (R)-4'-Phosphopantothenoyl-L-cysteine (R04391, EC 2.7.1.33). Catalysed by type I pantothenate kinase: panK.

Modules complete in this genome:
Valine/isoleucine biosynthesis, pyruvate => valine / 2-oxobutanoate => isoleucine (M00019)
Pyrimidine degradation, uracil => beta-alanine, thymine => 3-aminoisobutanoate (M00046)
Coenzyme A biosynthesis, pantothenate => CoA (M00120)
